AGORA2 Staphylococcus aureus subsp aureus 21193: Vitamin B2 metabolism
Organism: Staphylococcus aureus subsp aureus 21193
14 reactions and 12 genes.

1. 3,4-Dihydroxy-2-butanone-4-phosphate synthase, EC 4.1.99.12
   D-ribulose 5-phosphate(2-) => 3,4-dihydroxy-2-butanone 4-phosphate + Formate + H+  (cytosol)
   Genes: 904726.3.493_6.peg
   MetaNetX MNXR26412

2. riboflavin synthase, EC 2.5.1.9
   4-(1-D-Ribitylamino)-5-aminouracil + 3,4-dihydroxy-2-butanone 4-phosphate => 6,7-Dimethyl-8-(1-D-ribityl)lumazine + 2 H2O + phosphate  (cytosol)
   Genes: 904726.3.492_8.peg
   MetaNetX MNXR82301

3. riboflavin synthase, EC 2.5.1.9
   2 6,7-Dimethyl-8-(1-D-ribityl)lumazine => 4-(1-D-Ribitylamino)-5-aminouracil + Riboflavin  (cytosol)
   Genes: 904726.3.494_13.peg
   MetaNetX MNXR84099

4. Riboflavin Kinase, EC 2.7.1.26
   ATP + Riboflavin => ADP + FMN + H+  (cytosol)
   Genes: 904726.3.205_19_17.peg
   KEGG R00549; MetaNetX MNXR103429

5. FMN Adenylyltransferase, EC 2.7.7.2
   ATP + FMN + H+ => FAD + Diphosphate  (cytosol)
   Genes: 904726.3.205_19_17.peg
   Rhea 17240; KEGG R00161; MetaNetX MNXR95501

6. FMN reductase, EC 1.5.1.29
   FMN + H+ + NADH => Reduced FMN + NAD+  (cytosol)
   Genes: SA21193_RS07245
   MetaNetX MNXR69003

7. diaminohydroxyphosphoribosylaminopryrimidine deaminase (25drapp), EC 3.5.4.26
   2,5-Diamino-6-(ribosylamino)-4-(3H)-pyrimidinone 5-phosphate + H2O + H+ => 5-Amino-6-(5-phosphoribosylamino)uracil + Ammonium  (cytosol)
   Genes: 904726.3.495_2_5.peg

8. 5-amino-6-(5-phosphoribosylamino)uracil reductase, EC 1.1.1.193
   5-Amino-6-(5-phosphoribosylamino)uracil + H+ + NADPH => 5-Amino-6-(5-phosphoribitylamino)uracil + NADP+  (cytosol)
   Genes: 904726.3.495_2_5.peg
   MetaNetX MNXR745

9. pyrimidine phosphatase, EC 3.1.3.-
   5-Amino-6-(5-phosphoribitylamino)uracil + H2O => 4-(1-D-Ribitylamino)-5-aminouracil + phosphate  (cytosol)
   MetaNetX MNXR4352

10. Ferroxidase, EC 1.16.3.1
   4 Fe2+ + 4 H+ + O2 => 4 Fe3+ + 2 H2O  (cytosol)
   Genes: SA21193_RS15675
   MetaNetX MNXR2250

11. GTP cyclohydrolase II, EC 3.5.4.25
   GTP + 3 H2O => 2,5-Diamino-6-hydroxy-4-(5-phosphoribosylamino)-pyrimidine + Formate + 2 H+ + Diphosphate  (cytosol)
   Genes: 904726.3.493_6.peg
   MetaNetX MNXR2835

12. diaminohydroxyphosphoribosylaminopyrimidine deaminase, EC 3.5.4.26
   2,5-Diamino-6-hydroxy-4-(5-phosphoribosylamino)-pyrimidine + H2O + H+ => 5-Amino-6-(5-phosphoribosylamino)uracil + Ammonium  (cytosol)
   Genes: SA21193_RS06160 and SA21193_RS06160
   MetaNetX MNXR82287

13. GTP diphosphokinase, EC 2.7.6.5
   ATP + GTP => AMP + Guanosine 3-diphosphate 5-triphosphate + H+  (cytosol)
   Genes: SA21193_RS05470 or (SA21193_RS16205 or SA21193_RS13280)
   MetaNetX MNXR69192

14. 5-Nucleotidase (dTMP), EC 3.1.3.35, 3.1.3.5, 3.1.3.89
   H2O + NMN => phosphate + N-Ribosylnicotinamide  (cytosol)
   Genes: SA21193_RS08585
   MetaNetX MNXR15016